AGORA2 Corynebacterium variabile Mu292: Pyrimidine catabolism
Organism: Corynebacterium variabile Mu292
6 reactions and 4 genes.

1. Cytosine Deaminase (CSND), EC 3.5.4.1
   cytosine + Water + proton => Ammonium + uracil  (cytosol)
   Genes: CVAR292_RS11545

2. Cytidine Deaminase (CYTD), EC 3.5.4.5
   Cytidine + Water + proton => Ammonium + Uridine  (cytosol)
   Genes: CVAR292_RS07285

3. Deoxycytidine Deaminase (DCYTD), EC 3.5.4.5
   Deoxycytidine + Water + proton => Deoxyuridine + Ammonium  (cytosol)
   Genes: CVAR292_RS07285

4. DUTP Diphosphatase (DUTPDP), EC 3.6.1.-, 3.6.1.23, 3.6.1.9
   dUTP + Water => dUMP + proton + Diphosphate  (cytosol)
   Genes: CVAR292_RS04020

5. 5-Methylcytosine aminohydrolase (MCSNAH1r), EC 3.5.4.1
   5-Methylcytosine + Water + proton => Ammonium + Thymine  (cytosol)
   Genes: CVAR292_RS11545

6. Thymidine Phosphorylase (TMDPP), EC 2.4.2.2, 2.4.2.4
   hydrogenphosphate + Thymidine <=> 2-Deoxy-D-ribose 1-phosphate + Thymine  (cytosol)
   Genes: CVAR292_RS07290